One subsystem of BPE_RA2 (Devlin-Moyer/macaw), a genome-scale metabolic model of an organism or community that the file does not name: 7 reactions and 3 genes.

- Octanoyl-[acp] + Apoprotein <-> Acyl-carrier protein + Protein N6-(octanoyl)lysine in the system. octanoyl-[acp]:protein N6-octanoyltransferase (EC 2.3.1.181), encoded by BP0105.
- Lipoyl-[acp] + Apoprotein <-> Acyl-carrier protein + Protein N6-(lipoyl)lysine in the system. lipoyl-[acp]:protein N6-lipoyltransferase (EC 2.3.1.181), encoded by BP0105.
- 2 S-Adenosyl-L-methionine + Protein N6-(octanoyl)lysine + 2 Sulfur donor <-> 2 L-Methionine + 2 5'-Deoxyadenosine + Protein N6-(lipoyl)lysine in the system. protein N6-(octanoyl)lysine:sulfur sulfurtransferase (EC 2.8.1.8), encoded by BP0106.
- 2 S-Adenosyl-L-methionine + Octanoyl-[acp] + 2 Sulfur donor <-> 2 L-Methionine + 2 5'-Deoxyadenosine + Lipoyl-[acp] in the system. octanoyl-[acp]:sulfur sulfurtransferase (EC 2.8.1.8), encoded by BP0106.
- Lipoyl-AMP + Apoprotein <-> AMP + Protein N6-(lipoyl)lysine in the system. rxn07585 (EC 6.3.1.20), encoded by BP1297.
- ATP + Apoprotein + (R)-Lipoate <-> Diphosphate + AMP + Protein N6-(lipoyl)lysine in the system. [lipoyl-carrier protein]-L-lysine:lipoate ligase (AMP-forming) (EC 6.3.1.20), encoded by BP1297.
- ATP + (R)-Lipoate <-> Diphosphate + Lipoyl-AMP in the system. ATP:lipoate adenylyltransferase (EC 6.3.1.20), encoded by BP1297.

Subsystem: Lipoic acid metabolism